Lactobacillus paracasei subsp. paracasei Lpp7 (Tjmoutinho/Lactobacillus): genome-scale metabolic model of Lacticaseibacillus paracasei subsp. paracasei Lpp7
File 1256200.3.xml in the GitHub repository Tjmoutinho/Lactobacillus.

The model has 1106 reactions, 1154 metabolites and 622 genes. Metabolites by compartment: cytosol 1049, extracellular 105.
The model file names no subsystems; reactions are grouped by the subsystem or pathway that their identifiers have in BiGG, VMH, KEGG or MetaCyc, so a group may be only a fragment of its pathway.

Subsystems (reactions, genes):
- Reactions with no subsystem: 295, 226
- Transport: 111, 120
- Exchange and demand reactions: 106, 0
- Purine metabolism: 52, 40
- Pyrimidine metabolism: 45, 38
- Glycolysis / Gluconeogenesis: 23, 36
- Glycine, serine and threonine metabolism: 20, 23
- Galactose metabolism: 17, 24
- Pentose phosphate pathway: 17, 20
- Alanine, aspartate and glutamate metabolism: 14, 15
- Histidine metabolism: 14, 16
- Amino sugar and nucleotide sugar metabolism: 14, 14
- Porphyrin and chlorophyll metabolism: 14, 3
- Valine, leucine and isoleucine degradation: 13, 5
- Fatty acid biosynthesis: 12, 5
- Starch and sucrose metabolism: 11, 17
- Pantothenate and CoA biosynthesis: 11, 9
- One carbon pool by folate: 11, 7
- Pyruvate metabolism: 11, 24
- Cysteine and methionine metabolism: 10, 14
- Arginine and proline metabolism: 10, 8
- Glycerophospholipid metabolism: 10, 11
- Nicotinate and nicotinamide metabolism: 10, 9
- Pentose and glucuronate interconversions: 9, 10
- Terpenoid backbone biosynthesis: 9, 11
- Lysine biosynthesis: 8, 6
- Propanoate metabolism: 8, 13
- Fructose and mannose metabolism: 8, 11
- Peptidoglycan biosynthesis: 7, 5
- Thiamine metabolism: 7, 9
- Phenylalanine, tyrosine and tryptophan biosynthesis: 7, 10
- Glyoxylate and dicarboxylate metabolism: 7, 8
- Naphthalene degradation: 7, 4
- Ubiquinone and other terpenoid-quinone biosynthesis: 7, 6
- Primary bile acid biosynthesis: 6, 3
- Vitamin B6 metabolism: 6, 4
- Fatty acid elongation: 6, 1
- Anthocyanin biosynthesis: 6, 1
- Glutathione metabolism: 5, 7
- Sphingolipid metabolism: 4, 4
- Methane metabolism: 4, 7
- Streptomycin biosynthesis: 4, 4
- Atrazine degradation: 4, 2
- Retinol metabolism: 4, 3
- Folate biosynthesis: 4, 2
- Citrate cycle (TCA cycle): 3, 2
- beta-Alanine metabolism: 3, 4
- Glycerolipid metabolism: 3, 5
- Inositol phosphate metabolism: 3, 3
- Geraniol degradation: 3, 2
- Steroid biosynthesis: 3, 1
- Riboflavin metabolism: 3, 2
- Carbon fixation in photosynthetic organisms: 3, 3
- Chloroalkane and chloroalkene degradation: 3, 3
- Drug metabolism - cytochrome P450: 3, 2
- Butanoate metabolism: 3, 3
- Tryptophan metabolism: 3, 3
- D-Glutamine and D-glutamate metabolism: 3, 3
- Limonene and pinene degradation: 2, 2
- glycerol-3-phosphate to cytochrome bo oxidase electron transfer: 2, 2
- Ascorbate and aldarate metabolism: 2, 2
- Taurine and hypotaurine metabolism: 2, 3
- Phenylalanine metabolism: 2, 5
- Fatty Acid Degradation: 2, 3
- Arachidonic acid metabolism: 2, 1
- Ether lipid metabolism: 2, 1
- Polycyclic aromatic hydrocarbon degradation: 2, 2
- Lysine degradation: 2, 1
- D-Alanine metabolism: 2, 2
- Carotenoid biosynthesis: 2, 2
- Glycosphingolipid biosynthesis - ganglio series: 2, 2
- Benzoate degradation: 2, 2
- long-chain fatty acid activation: 2, 1
- Drug metabolism - other enzymes: 2, 2
- C5-Branched dibasic acid metabolism: 2, 2
- Tyrosine metabolism: 2, 5
- superpathway of chorismate metabolism: 2, 0
- Biosynthesis of siderophore group nonribosomal peptides: 1, 1
- S-adenosyl-L-methionine cycle I: 1, 1
- superpathway of purines degradation in plants: 1, 1
- superpathway of (Kdo)2-lipid A biosynthesis: 1, 1
- (aminomethyl)phosphonate degradation: 1, 1
- Phosphonate and phosphinate metabolism: 1, 1
- 2-deoxy-D-glucose 6-phosphate degradation: 1, 1
- pyruvate fermentation to opines: 1, 1
- fructan biosynthesis: 1, 2
- glycerol degradation I: 1, 2
- citrate lyase activation: 1, 1
- Clavulanic acid biosynthesis: 1, 1
- Synthesis and degradation of ketone bodies: 1, 1
- Lipoic acid metabolism: 1, 1
- succinoglycan biosynthesis: 1, 2
- Selenocompound metabolism: 1, 2
- superoxide radicals degradation: 1, 1
- Flavone and flavonol biosynthesis: 1, 1
- rubber biosynthesis: 1, 1
- Nitrogen metabolism: 1, 1
- sophoraflavanone G biosynthesis: 1, 1
- glycerol degradation V: 1, 3
- heterolactic fermentation: 1, 2
- ATP biosynthesis: 1, 5
- Lipopolysaccharide biosynthesis: 1, 1
- superpathway of methylglyoxal degradation: 1, 5
- dibenzothiophene desulfurization: 1, 4
- lactose degradation II: 1, 1
- Cyanoamino acid metabolism: 1, 1
- ophiobolin F biosynthesis: 1, 4
- Metabolism of xenobiotics by cytochrome P450: 1, 2
- vicianin bioactivation: 1, 1
- L-lysine biosynthesis V: 1, 2
- superpathway of cytosolic glycolysis (plants), pyruvate dehydrogenase and TCA cycle: 1, 1
- sedoheptulose bisphosphate bypass: 1, 2
- pentose phosphate pathway (oxidative branch) I: 1, 1
- 2'-deoxymugineic acid phytosiderophore biosynthesis: 1, 1
- superpathway of pentose and pentitol degradation: 1, 1
- poly(ribitol phosphate) wall teichoic acid biosynthesis I (B. subtilis): 1, 0
- enterobacterial common antigen biosynthesis: 1, 0
- superpathway of ergosterol biosynthesis I: 1, 0

Biomass reaction GramPositiveBiomass auto biomass: 41.2914 ATP + 0.00793966 NAD + 0.00793966 NADP + 0.00793966 CoA + 0.00793966 FAD + 0.00793966 Pyridoxal phosphate + 0.00793966 S-Adenosyl-L-methionine + 0.261005 L-Glutamate + 0.00793966 Heme + 0.00793966 Mn2+ + 0.409331 Glycine + 0.00793966 Zn2+ + 0.267561 L-Alanine + 0.0424026 GTP + 0.323695 L-Lysine + 0.148326 L-Aspartate + 0.00793966 GSH + 0.00793966 Sulfate + 0.193398 L-Arginine + 0.0261242 CTP + 0.261005 L-Glutamine + 0.216753 L-Serine + 0.00793966 TPP + 0.00793966 Cu2+ + 0.113498 L-Methionine + 0.0282247 UTP + 0.00793966 Ca2+ + 0.0544956 L-Tryptophan + 0.176189 L-Phenylalanine + 41.257 H+ + 0.11104 L-Tyrosine + 0.056954 L-Cysteine + 0.00793966 Tetrahydrofolate + 0.00793966 Cl- + 0.34746 L-Leucine + 0.0144316 dATP + 0.00793966 Putrescine + 0.0819482 L-Histidine + 0.161028 L-Proline + 0.148326 L-Asparagine + 0.00793966 Co2+ + 0.307716 L-Valine + 0.186842 L-Threonine + 0.00793966 Calomide + 0.00793966 10-Formyltetrahydrofolate + 0.00793966 K+ + 0.00793966 Riboflavin + 0.0124429 dGTP + 0.00793966 Mg + 0.00793966 Spermidine + 0.270429 L-Isoleucine + 0.00793966 5-Methyltetrahydrofolate + 0.0124429 dCTP + 0.0144316 TTP + 0.00793966 Siroheme + 0.00180606 Bactoprenyl diphosphate + 0.00793966 Fe2+ + 0.00793966 fe3 + 0.00180606 tcam + 0.00793966 ACP + 0.00793966 2-Demethylmenaquinone 8 + 0.00793966 Menaquinone 8 + 0.00858713 phosphatidylethanolamine dioctadecanoyl + 0.00858713 Phosphatidylglycerol dioctadecanoyl + 0.00793966 Ubiquinone-8 + 0.00180606 Peptidoglycan polymer (n subunits) + 0.00180606 glycerol teichoic acid (n=45), linked, unsubstituted + 0.00180606 glycerol teichoic acid (n=45), linked, D-ala substituted + 0.00180606 glycerol teichoic acid (n=45), linked, glucose substituted + 0.00858713 Diisoheptadecanoylphosphatidylethanolamine + 0.00858713 Dianteisoheptadecanoylphosphatidylethanolamine + 0.00858713 Diisoheptadecanoylphosphatidylglycerol + 0.00858713 Dianteisoheptadecanoylphosphatidylglycerol + 0.00180606 Stearoyllipoteichoic acid (n=24), linked, unsubstituted + 0.00180606 Isoheptadecanoyllipoteichoic acid (n=24), linked, unsubstituted + 0.00180606 Anteisoheptadecanoyllipoteichoic acid (n=24), linked, unsubstituted + 0.00180606 Stearoyllipoteichoic acid (n=24), linked, glucose substituted + 0.00180606 Isoheptadecanoyllipoteichoic acid (n=24), linked, glucose substituted + 0.00180606 Anteisoheptadecanoyllipoteichoic acid (n=24), linked, glucose substituted + 0.00180606 Stearoyllipoteichoic acid (n=24), linked, N-acetyl-D-glucosamine + 0.00180606 Isoheptadecanoyllipoteichoic acid (n=24), linked, N-acetyl-D-glucosamine + 0.00180606 Anteisoheptadecanoyllipoteichoic acid (n=24), linked, N-acetyl-D-glucosamine + 0.00180606 Stearoyllipoteichoic acid (n=24), linked, D-alanine substituted + 0.00180606 Isoheptadecanoyllipoteichoic acid (n=24), linked, D-alanine substituted + 0.00180606 Anteisoheptadecanoyllipoteichoic acid (n=24), linked, D-alanine substituted + 0.00858713 Stearoylcardiolipin (B. subtilis) + 0.00858713 Isoheptadecanoylcardiolipin (B. subtilis) + 0.00858713 Anteisoheptadecanoylcardiolipin (B. subtilis) + Protein biosynthesis + DNA replication + RNA transcription => 45.354 H2O + 41.257 ADP + 41.2491 Phosphate + 0.184895 PPi + 0.00793966 Dimethylbenzimidazole + 0.00793966 Cobinamide + Biomass + 0.00793966 apo-ACP + 0.00722423 Peptidoglycan polymer (n-1 subunits)